One subsystem of Oscillatoria-nigro-viridis (paromita98/RECONSTRUCTION-OF-GENOME-SCALE-METABOLIC-MODEL), a genome-scale metabolic model of an organism or community that the file does not name: 3 reactions and 1 gene.

1. L-Leucine:2-oxoglutarate aminotransferase, EC 2.6.1.42
   2-Oxoglutarate + L-Leucine ⇌ L-Glutamate + 4MOP  (cytosol)
   Genes: NC_019729_1_4622388_4621483
   KEGG R01090; MetaNetX MNXR96229

2. L-Valine:2-oxoglutarate aminotransferase, EC 2.6.1.42
   2-Oxoglutarate + L-Valine ⇌ L-Glutamate + 3-Methyl-2-oxobutanoate  (cytosol)
   Genes: NC_019729_1_4622388_4621483
   KEGG R01214; MetaNetX MNXR96230

3. L-Isoleucine:2-oxoglutarate aminotransferase, EC 2.6.1.42
   2-Oxoglutarate + L-Isoleucine ⇌ L-Glutamate + 3MOP  (cytosol)
   Genes: NC_019729_1_4622388_4621483
   KEGG R02199; MetaNetX MNXR96228

Subsystem: L-leucine degradation V (oxidative Stickland reaction)